Path2Models BMID000000140763: Taurine and hypotaurine metabolism
Organism: Salinispora arenicola (strain CNS-205)
8 reactions and 16 genes.
The model assigns no subsystems; reactions are grouped by the KEGG pathway of their KEGG reaction, so a group may be only a fragment of its pathway. Arrows are two-way because the pipeline did not curate directions.

1. L-Alanine:NAD+ oxidoreductase (deaminating), EC 1.4.1.1
   H2O + L-alanine zwitterion + NAD(+) <-> H(+) + NADH(2-) + NH4(+) + pyruvate  (intracellular)
   Genes: Sare_1914 or MetaCyc_GH66_1945_MONOMER
   KEGG R00396

2. L-glutamate:NAD+ oxidoreductase (deaminating), EC 1.4.1.2, 1.4.1.3, 1.4.1.4
   H2O + NAD(+) + L-glutamate <-> H(+) + NADH(2-) + NH4(+) + 2-oxoglutarate  (intracellular)
   Genes: Sare_3986 or Sare_2957 or Sare_3391 or Sare_3392 or MetaCyc_GH66_2992_MONOMER or MetaCyc_GH66_4033_MONOMER
   KEGG R00243

3. taurine:2-oxoglutarate aminotransferase, EC 2.6.1.55
   2-oxoglutarate + taurine <-> sulfoacetaldehyde + L-glutamate  (intracellular)
   Genes: Sare_2960
   KEGG R01684

4. acetyl-CoA:phosphate acetyltransferase, EC 2.3.1.8
   CoA + acetyl phosphate(2-) <-> acetyl-CoA(4-) + phosphate  (intracellular)
   Genes: Sare_4072 or MetaCyc_GH66_2901_MONOMER or MetaCyc_GH66_4120_MONOMER
   KEGG R00230

5. 3-Sulfo-L-alanine carboxy-lyase (taurine-forming), EC 4.1.1.-, 4.1.1.15, 4.1.1.29
   H(+) + L-cysteate(1-) <-> CO(2) + taurine  (intracellular)
   Genes: Sare_2341
   KEGG R01682

6. 3-Sulfino-L-alanine carboxy-lyase, EC 4.1.1.15, 4.1.1.29
   H(+) + 3-sulfino-L-alanine <-> CO(2) + hypotaurine zwitterion  (intracellular)
   Genes: Sare_2341
   KEGG R02466

7. (5-L-glutamyl)-peptide:taurine 5-glutamyltransferase, EC 2.3.2.2
   taurine + (5-L-Glutamyl)-peptide <-> a peptide + 5-Glutamyl-taurine  (intracellular)
   Genes: Sare_2611
   KEGG R01687

8. ATP:acetate phosphotransferase, EC 2.7.2.1, 2.7.2.15
   acetyl phosphate(2-) + ADP <-> acetate + ATP  (intracellular)
   Genes: Sare_4073 or MetaCyc_GH66_4121_MONOMER
   KEGG R00315